One subsystem of azospira_genomic (mishakula-group/community_sampling), a genome-scale metabolic model of an organism or community that the file does not name: 8 reactions and 8 genes.
The model file names no subsystems; reactions are grouped by the subsystem or pathway that their identifiers have in BiGG, VMH, KEGG or MetaCyc, so a group may be only a fragment of its pathway.

- NAD0 [oryzae_c] + Glycolate0 [oryzae_c] + 0.01 oryzae_GLYCLTDx_oryzae_c upper bound [fraction_reaction] → H+0 [oryzae_c] + Glyoxalate0 [oryzae_c] + NADH0 [oryzae_c]. Glycolate:NAD+ oxidoreductase (EC 1.1.1.29), encoded by oryzae_NC_016616_1_122596_121670. KEGG R00717; MetaNetX MNXR100331.
- NAD0 [oryzae_c] + Glycerate0 [oryzae_c] + 0.01 oryzae_GLYCDH_1_oryzae_c upper bound [fraction_reaction] ⇌ H+0 [oryzae_c] + NADH0 [oryzae_c] + Hydroxypyruvate0 [oryzae_c] + 0.01 oryzae_GLYCDH_1_oryzae_c lower bound [fraction_reaction]. D-Glycerate:NAD+ 2-oxidoreductase (EC 1.1.1.81), encoded by oryzae_NC_016616_1_122596_121670 or oryzae_NC_016616_1_3673568_3672474. KEGG R01388; MetaNetX MNXR100325.
- H+0 [oryzae_c] + FAD0 [oryzae_c] + Glycolate0 [oryzae_c] + 0.01 oryzae_rxn11933_oryzae_c0_oryzae_c upper bound [fraction_reaction] → Glyoxalate0 [oryzae_c] + FADH20 [oryzae_c]. Glycolate:(FAD) 2-oxidoreductase (EC 1.1.99.14), encoded by oryzae_NC_016616_1_3666515_3665259 and oryzae_NC_016616_1_3667614_3666520 and (oryzae_NC_016616_1_3669062_3667641 or oryzae_NC_016616_1_374409_375737).
- ATP0 [oryzae_c] + Glycerate0 [oryzae_c] + 0.01 oryzae_GLYCK2_oryzae_c upper bound [fraction_reaction] → H+0 [oryzae_c] + ADP0 [oryzae_c] + 2-Phospho-D-glycerate0 [oryzae_c]. ATP:(R)-glycerate 2-phosphotransferase (EC 2.7.1.165), no gene assigned. KEGG R08572; MetaNetX MNXR100329.
- 2-Phospho-D-glycerate0 [oryzae_c] + 0.01 oryzae_PGM_oryzae_c upper bound [fraction_reaction] ⇌ 3-Phosphoglycerate0 [oryzae_c] + 0.01 oryzae_PGM_oryzae_c lower bound [fraction_reaction]. 2-Phospho-D-glycerate 2,3-phosphomutase (EC 5.4.2.12), encoded by oryzae_NC_016616_1_2312312_2310723. KEGG R01518; MetaNetX MNXR102547.
- Glycolate0 [oryzae_c] + Ubiquinone-80 [oryzae_c] + 0.01 oryzae_rxn08655_oryzae_c0_oryzae_c upper bound [fraction_reaction] → Glyoxalate0 [oryzae_c] + Ubiquinol-80 [oryzae_c]. Glycolate oxidase (EC 1.1.99.14), encoded by oryzae_NC_016616_1_3666515_3665259 and oryzae_NC_016616_1_3667614_3666520 and (oryzae_NC_016616_1_3669062_3667641 or oryzae_NC_016616_1_374409_375737).
- H2O0 [oryzae_c] + Glycine0 [oryzae_c] + 5-10-Methylenetetrahydrofolate0 [oryzae_c] + 0.01 oryzae_GHMT_oryzae_c upper bound [fraction_reaction] ⇌ L-Serine0 [oryzae_c] + Tetrahydrofolate0 [oryzae_c] + 0.01 oryzae_GHMT_oryzae_c lower bound [fraction_reaction]. 5,10-Methylenetetrahydrofolate:glycine hydroxymethyltransferase (EC 2.1.2.1), encoded by oryzae_NC_016616_1_1328632_1329873. KEGG R00945; MetaNetX MNXR100142.
- L-Serine0 + H4MPT0 → H2O0 + Glycine0 + 5,10-Methylenetetrahydromethanopterin0 in the oryzae_c. 5,10-methylenetetrahydromethanopterin:glycine hydroxymethyltransferase (EC 2.1.2.1), encoded by oryzae_NC_016616_1_1328632_1329873. Closed in the default model.

Subsystem: photorespiration II